One subsystem of AGORA2 Bifidobacterium breve MCC 1114, a genome-scale metabolic model of Bifidobacterium breve MCC 1114, version 2.01: 4 reactions and 5 genes.

1. Formate Dehydrogenase, EC 1.2.1.2
   Formate + NAD+ -> CO2 + NADH  (cytosol)
   Genes: BBM1114_RS08370

2. Glyoxylate Oxidase
   glyoxylate + H2O + NAD+ -> 2 H+ + NADH + oxalate(2-)  (cytosol)
   Genes: BBM1114_RS03295

3. lacaldehyde reductase (S-propane-1,2-diol forming), EC 1.1.1.77
   H+ + (S)-lactaldehyde + NADH <-> (S)-propane-1,2-diol + NAD+  (cytosol)
   Genes: BBM1114_RS05315

4. Phosphoglycolate Phosphatase, EC 3.1.3.18
   2-phosphonatoglycolate(3-) + H2O -> glycolate + phosphate  (cytosol)
   Genes: BBM1114_RS08915 or BBM1114_RS05910

Genes: BBM1114_RS08370, BBM1114_RS03295, BBM1114_RS05315, BBM1114_RS08915, BBM1114_RS05910

Subsystem: Glyoxylate and dicarboxylate metabolism